Gut microbiome atlas model msp_1052: One carbon pool by folate
Organism: Bacteroidales bacterium 52 46 (metagenomic species pangenome msp_1052)
14 reactions.
The model file names no subsystems; reactions are grouped by the subsystem or pathway that their identifiers have in BiGG, VMH, KEGG or MetaCyc, so a group may be only a fragment of its pathway.

reaction | equation | compartment | EC | gene rule | PMID
rxn00684: 5,6,7,8-Tetrahydrofolate:NAD+ oxidoreductase | NADH + H+ + Dihydrofolate -> NAD + Tetrahydrofolate | cytosol | 1.5.1.3 | - | -
rxn12649: dihydrofolate reductase | 2 NADP + Tetrahydrofolate -> 2 NADPH + 2 H+ + Folate | cytosol | 1.5.1.3 | - | -
rxn14120: 5,6,7,8-Tetrahydrofolate:NAD+ oxidoreductase | 2 NAD + Tetrahydrofolate <-> 2 NADH + 2 H+ + Folate | cytosol | 1.5.1.3 | - | -
rxn00686: 5,6,7,8-Tetrahydrofolate:NADP+ oxidoreductase | NADPH + H+ + Dihydrofolate -> NADP + Tetrahydrofolate | cytosol | 1.5.1.3 | - | -
rxn00907: 5,10-methylenetetrahydrofolate:NADP+ oxidoreductase | NADP + 5-10-Methylenetetrahydrofolate <-> NADPH + 5-10-Methenyltetrahydrofolate | cytosol | 1.5.1.5 | - | -
rxn01211: 5,10-Methenyltetrahydrofolate 5-hydrolase(decyclizing) | H2O + 5-10-Methenyltetrahydrofolate <-> H+ + 10-Formyltetrahydrofolate | cytosol | 3.5.4.9, 6.3.4.3 | - | -
rxn06538: 10-Formyltetrahydrofolate:L-methionyl-tRNA N-formyltransferase | 10-Formyltetrahydrofolate + L-Methionyl-tRNA -> H+ + Tetrahydrofolate + N-Formylmethionyl-tRNA | cytosol | 2.1.2.9 | - | -
rxn01652: S-Aminomethyldihydrolipoylprotein:(6S)-tetrahydrofolate | H2O + 5-10-Methenyltetrahydrofolate <-> H+ + 5-Formyltetrahydrofolate | cytosol | 2.1.2.10 | - | -
rxn01653: 5-Formyltetrahydrofolate cyclo-ligase (ADP-forming) | ATP + 5-Formyltetrahydrofolate -> ADP + Phosphate + 5-10-Methenyltetrahydrofolate | cytosol | 6.3.3.2 | - | -
rxn03005 | H2O + 5-10-Methenyltetrahydrofolate + GAR -> 2 H+ + Tetrahydrofolate + N-Formyl-GAR | cytosol | 2.1.2.2 | - | -
rxn00910: 5-methyltetrahydrofolate:NADP+ oxidoreductase | NADPH + H+ + 5-10-Methylenetetrahydrofolate -> NADP + 5-Methyltetrahydrofolate | cytosol | 1.5.1.20, 1.7.99.5 | - | -
rxn01601: Dihydrofolate:NAD+ oxidoreductase | NAD + Dihydrofolate -> NADH + H+ + Folate | cytosol | 1.5.1.3 | - | -
rxn01602: Dihydrofolate:NADP+ oxidoreductase | NADP + Dihydrofolate -> NADPH + H+ + Folate | cytosol | 1.5.1.3 | - | -
rxn04954: 5-methyltetrahydrofolate:NAD+ oxidoreductase | NADH + H+ + 5-10-Methylenetetrahydrofolate -> NAD + 5-Methyltetrahydrofolate | cytosol | 1.5.1.20 | - | -